Glyoxylate Metabolism in Ralstonia pseudosolanacearum GMI1000
Subsystem of Draft network from ecol st, a genome-scale metabolic model of Ralstonia pseudosolanacearum GMI1000. It holds 3 reactions and 3 genes.
The model file names no subsystems; reactions are grouped by the subsystem or pathway that their identifiers have in BiGG, VMH, KEGG or MetaCyc, so a group may be only a fragment of its pathway.

reaction | equation | compartment | EC | gene rule | PMID
GLXCL: glyoxalate carboligase | H+ + 2 Glyoxylate → 2-Hydroxy-3-oxopropanoate + CO2 | cytosol | 4.1.1.47 | RSc3281 | -
GLYCLTDy: Glycolate dehydrogenase (NADP) | H+ + Glyoxylate + NADPH → Glycolate + NADP+ | cytosol | 1.1.1.26 | (RSc0262) or (RSp0945) | -
GLYCLTDx: Glycolate dehydrogenase (NAD) | Glyoxylate + H+ + NADH → NAD+ + Glycolate | cytosol | 1.1.1.26, 1.1.1.29, 1.1.1.79 | (RSc0262) or (RSp0945) | -

Genes: RSc3281, RSc0262, RSp0945